Membrane Lipid Metabolism in an organism or community that the file does not name
Subsystem of lane122s000518_bin.1.p (franciscozorrilla/soil_auxo), a genome-scale metabolic model of an organism or community that the file does not name. It holds 55 reactions and 11 genes.
The model file names no subsystems; reactions are grouped by the subsystem or pathway that their identifiers have in BiGG, VMH, KEGG or MetaCyc, so a group may be only a fragment of its pathway.

- FAD + Stearoyl-CoA (n-C18:0CoA) <-> FADH2 + Trans-Octadec-2-enoyl-CoA in the cytosol. Acyl-CoA dehydrogenase (octadecanoyl-CoA), encoded by NODE_6_length_199475_cov_120_444864_32.
- Octadecenoyl-CoA (n-C18:1CoA) <-> Trans-Octadec-2-enoyl-CoA in the cytosol. 3-cis-2-trans-enoyl-CoA isomerase (EC 5.3.3.8), encoded by NODE_11_length_182130_cov_123_929619_115 or NODE_11_length_182130_cov_123_929619_124.
- (S)-3-Hydroxyoctadecanoyl-CoA <-> H2O + Trans-Octadec-2-enoyl-CoA in the cytosol. 3-hydroxyacyl-CoA dehydratase (3-hydroxyoctadecanoyl-CoA) (EC 4.2.1.134, 4.2.1.17), encoded by NODE_11_length_182130_cov_123_929619_115 or NODE_11_length_182130_cov_123_929619_124 or NODE_6_length_199475_cov_120_444864_122.
- Tetradecenoyl-CoA (n-C14:1CoA) <-> Trans-Tetradec-2-enoyl-CoA in the cytosol. 3-cis-2-trans-enoyl-CoA isomerase (EC 5.3.3.8), encoded by NODE_11_length_182130_cov_123_929619_115 or NODE_11_length_182130_cov_123_929619_124.
- FAD + Tetradecanoyl-CoA (n-C14:0CoA) <-> FADH2 + Trans-Tetradec-2-enoyl-CoA in the cytosol. Acyl-CoA dehydrogenase (tetradecanoyl-CoA) (EC 1.3.3.6, 1.3.8.7, 1.3.8.8, 1.3.8.9, 1.3.99.-, 1.3.99.3), encoded by NODE_6_length_199475_cov_120_444864_32.
- (S)-3-Hydroxytetradecanoyl-CoA <-> H2O + Trans-Tetradec-2-enoyl-CoA in the cytosol. 3-hydroxyacyl-CoA dehydratase (3-hydroxytetradecanoyl-CoA) (EC 4.2.1.17, 4.2.1.74), encoded by NODE_11_length_182130_cov_123_929619_115 or NODE_11_length_182130_cov_123_929619_124 or NODE_6_length_199475_cov_120_444864_122.
- Hexadecenoyl-CoA (n-C16:1CoA) <-> Trans-Hexadec-2-enoyl-CoA in the cytosol. 3-cis-2-trans-enoyl-CoA isomerase (EC 5.3.3.8), encoded by NODE_11_length_182130_cov_123_929619_115 or NODE_11_length_182130_cov_123_929619_124.
- FAD + Palmitoyl-CoA (n-C16:0CoA) <-> FADH2 + Trans-Hexadec-2-enoyl-CoA in the cytosol. Acyl-CoA dehydrogenase (hexadecanoyl-CoA) (EC 1.3.3.6, 1.3.8.7, 1.3.8.8, 1.3.8.9, 1.3.99.-, 1.3.99.3), encoded by NODE_6_length_199475_cov_120_444864_32.
- (S)-3-Hydroxyhexadecanoyl-CoA <-> H2O + Trans-Hexadec-2-enoyl-CoA in the cytosol. 3-hydroxyacyl-CoA dehydratase (3-hydroxyhexadecanoyl-CoA) (EC 4.2.1.17, 4.2.1.74), encoded by NODE_11_length_182130_cov_123_929619_115 or NODE_11_length_182130_cov_123_929619_124 or NODE_6_length_199475_cov_120_444864_122.
- 3-Oxododecanoyl-CoA + CoA -> Acetyl-CoA + Decanoyl-CoA (n-C10:0CoA) in the cytosol. 3-ketoacyl-CoA thiolase, encoded by NODE_10_length_183743_cov_134_792825_109 or NODE_6_length_199475_cov_120_444864_123.
- 2 Acetyl-CoA <-> Acetoacetyl-CoA + CoA in the cytosol. Acetyl-CoA C-acetyltransferase (EC 2.3.1.9), encoded by NODE_10_length_183743_cov_134_792825_109 or NODE_14_length_144254_cov_135_226811_43 or NODE_2_length_408320_cov_140_711564_48 or NODE_6_length_199475_cov_120_444864_123.
- Acetoacetyl-CoA + H+ + NADH <-> (S)-3-Hydroxybutanoyl-CoA + NAD+ in the cytosol. 3-hydroxyacyl-CoA dehydrogenase (acetoacetyl-CoA) (EC 1.1.1.35), encoded by NODE_11_length_182130_cov_123_929619_116 or NODE_6_length_199475_cov_120_444864_122.
- (S)-3-Hydroxybutanoyl-CoA <-> Crotonoyl-CoA + H2O in the cytosol. 3-hydroxyacyl-CoA dehydratase (3-hydroxybutanoyl-CoA) (EC 4.2.1.150, 4.2.1.17, 4.2.1.55), encoded by NODE_11_length_182130_cov_123_929619_115 or NODE_11_length_182130_cov_123_929619_124 or NODE_6_length_199475_cov_120_444864_122.
- (S)-3-Hydroxybutanoyl-CoA + NAD+ -> Acetoacetyl-CoA + H+ + NADH in the cytosol. 3-hydroxyacyl-CoA dehydrogenase (acetoacetyl-CoA) (EC 1.1.1.35), encoded by NODE_6_length_199475_cov_120_444864_122.
- Acetoacetyl-CoA + CoA -> 2 Acetyl-CoA in the cytosol. 3-ketoacyl-CoA thiolase (EC 2.3.1.9), encoded by NODE_10_length_183743_cov_134_792825_109 or NODE_6_length_199475_cov_120_444864_123.
- Acetyl-CoA + Butanoyl-CoA <-> 3-Oxohexanoyl-CoA + CoA in the cytosol. Acetyl-CoA C-acyltransferase (butanoyl-CoA) (r) (EC 2.3.1.16, 2.3.1.9), encoded by NODE_10_length_183743_cov_134_792825_109 or NODE_11_length_182130_cov_123_929619_32 or NODE_6_length_199475_cov_120_444864_123.
- 3-Oxohexanoyl-CoA + CoA -> Acetyl-CoA + Butanoyl-CoA in the cytosol. 3-ketoacyl-CoA thiolase, encoded by NODE_10_length_183743_cov_134_792825_109 or NODE_6_length_199475_cov_120_444864_123.
- Acetyl-CoA + Hexanoyl-CoA (n-C6:0CoA) <-> 3-Oxooctanoyl-CoA + CoA in the cytosol. Acetyl-CoA C-acyltransferase (hexanoyl-CoA) (r) (EC 2.3.1.9), encoded by NODE_10_length_183743_cov_134_792825_109 or NODE_11_length_182130_cov_123_929619_32 or NODE_6_length_199475_cov_120_444864_123.
- 3-Oxooctanoyl-CoA + CoA -> Acetyl-CoA + Hexanoyl-CoA (n-C6:0CoA) in the cytosol. 3-ketoacyl-CoA thiolase, encoded by NODE_10_length_183743_cov_134_792825_109 or NODE_6_length_199475_cov_120_444864_123.
- Acetyl-CoA + Octanoyl-CoA (n-C8:0CoA) <-> 3-Oxodecanoyl-CoA + CoA in the cytosol. Acetyl-CoA C-acyltransferase (octanoyl-CoA) (r) (EC 2.3.1.16, 2.3.1.9), encoded by NODE_10_length_183743_cov_134_792825_109 or NODE_11_length_182130_cov_123_929619_32 or NODE_6_length_199475_cov_120_444864_123.
- 3-Oxodecanoyl-CoA + CoA -> Acetyl-CoA + Octanoyl-CoA (n-C8:0CoA) in the cytosol. 3-ketoacyl-CoA thiolase, encoded by NODE_10_length_183743_cov_134_792825_109 or NODE_6_length_199475_cov_120_444864_123.
- Acetyl-CoA + Decanoyl-CoA (n-C10:0CoA) <-> 3-Oxododecanoyl-CoA + CoA in the cytosol. Acetyl-CoA C-acyltransferase (decanoyl-CoA) (r) (EC 2.3.1.9), encoded by NODE_10_length_183743_cov_134_792825_109 or NODE_6_length_199475_cov_120_444864_123.
- 3-Oxododecanoyl-CoA + H+ + NADH <-> (S)-3-Hydroxydodecanoyl-CoA + NAD+ in the cytosol. 3-hydroxyacyl-CoA dehydrogenase (3-oxododecanoyl-CoA) (EC 1.1.1.211, 1.1.1.35), encoded by NODE_11_length_182130_cov_123_929619_116 or NODE_6_length_199475_cov_120_444864_122.
- (S)-3-Hydroxydodecanoyl-CoA <-> Trans-Dodec-2-enoyl-CoA + H2O in the cytosol. 3-hydroxyacyl-CoA dehydratase (3-hydroxydodecanoyl-CoA) (EC 4.2.1.17, 4.2.1.74), encoded by NODE_11_length_182130_cov_123_929619_115 or NODE_11_length_182130_cov_123_929619_124 or NODE_6_length_199475_cov_120_444864_122.
- Dodecanoyl-CoA (n-C12:0CoA) + FAD <-> Trans-Dodec-2-enoyl-CoA + FADH2 in the cytosol. Acyl-CoA dehydrogenase (dodecanoyl-CoA) (EC 1.3.3.6, 1.3.8.7, 1.3.8.8, 1.3.99.-, 1.3.99.3), encoded by NODE_6_length_199475_cov_120_444864_32.
- (S)-3-Hydroxydodecanoyl-CoA + NAD+ -> 3-Oxododecanoyl-CoA + H+ + NADH in the cytosol. 3-hydroxyacyl-CoA dehydrogenase (3-oxododecanoyl-CoA) (EC 1.1.1.211, 1.1.1.35), encoded by NODE_6_length_199475_cov_120_444864_122.
- Acetyl-CoA + Dodecanoyl-CoA (n-C12:0CoA) <-> 3-Oxotetradecanoyl-CoA + CoA in the cytosol. Acetyl-CoA C-acyltransferase (dodecanoyl-CoA) (r) (EC 2.3.1.16, 2.3.1.9), encoded by NODE_10_length_183743_cov_134_792825_109 or NODE_6_length_199475_cov_120_444864_123.
- 3-Oxotetradecanoyl-CoA + CoA -> Acetyl-CoA + Dodecanoyl-CoA (n-C12:0CoA) in the cytosol. 3-ketoacyl-CoA thiolase, encoded by NODE_10_length_183743_cov_134_792825_109 or NODE_6_length_199475_cov_120_444864_123.
- Acetyl-CoA + Tetradecanoyl-CoA (n-C14:0CoA) <-> 3-Oxohexadecanoyl-CoA + CoA in the cytosol. Acetyl-CoA C-acyltransferase (tetradecanoyl-CoA) (r) (EC 2.3.1.155, 2.3.1.16, 2.3.1.9), encoded by NODE_10_length_183743_cov_134_792825_109 or NODE_11_length_182130_cov_123_929619_32 or NODE_6_length_199475_cov_120_444864_123.
- 3-Oxohexadecanoyl-CoA + CoA -> Acetyl-CoA + Tetradecanoyl-CoA (n-C14:0CoA) in the cytosol. 3-ketoacyl-CoA thiolase, encoded by NODE_10_length_183743_cov_134_792825_109 or NODE_6_length_199475_cov_120_444864_123.
- 3-Oxooctadecanoyl-CoA + CoA <-> Acetyl-CoA + Palmitoyl-CoA (n-C16:0CoA) in the cytosol. Acetyl-CoA acyltransferase (hexadecanoyl-CoA), (r), encoded by NODE_10_length_183743_cov_134_792825_109 or NODE_6_length_199475_cov_120_444864_123.
- Acetyl-CoA + ATP + Bicarbonate -> ADP + H+ + Malonyl CoA + Phosphate in the cytosol. Acetyl-CoA carboxylase (EC 6.4.1.2), no gene assigned.
- Acyl carrier protein + Malonyl CoA <-> CoA + Malonyl-[acyl-carrier protein] in the cytosol. Malonyl-CoA-ACP transacylase (EC 2.3.1.-, 2.3.1.0, 2.3.1.39, 2.3.1.85, 2.3.1.86), encoded by NODE_6_length_199475_cov_120_444864_83.
- Acetyl-CoA + Propanoyl-CoA <-> 3-Ocopentanoyl-CoA + CoA in the cytosol. Acetyl-CoA C-acyltransferase (3-oxovaleryl-CoA), encoded by NODE_10_length_183743_cov_134_792825_109.
- 3-Ocopentanoyl-CoA + H+ + NADH <-> 3-Hydroxypentoyl-CoA + NAD+ in the cytosol. 3-hydroxyacyl-CoA dehydrogenase (3-hydroxyacyl-CoA dehydrogenase (3-oxovaleryl-CoA)), encoded by NODE_11_length_182130_cov_123_929619_116.
- 3-Hydroxypentoyl-CoA <-> H2O + Pent-2-enoyl-CoA in the cytosol. 3-hydroxyacyl-CoA dehydratase (3-hydroxypentanoyl-CoA), encoded by NODE_11_length_182130_cov_123_929619_115 or NODE_11_length_182130_cov_123_929619_124.
- 3-Oxohexadecanoyl-CoA + H+ + NADH <-> (S)-3-Hydroxyhexadecanoyl-CoA + NAD+ in the cytosol. 3-hydroxyacyl-CoA dehydrogenase (3-oxohexadecanoyl-CoA) (EC 1.1.1.211, 1.1.1.35), encoded by NODE_11_length_182130_cov_123_929619_116 or NODE_6_length_199475_cov_120_444864_122.
- (S)-3-Hydroxyhexadecanoyl-CoA + NAD+ -> 3-Oxohexadecanoyl-CoA + H+ + NADH in the cytosol. 3-hydroxyacyl-CoA dehydrogenase (3-oxohexadecanoyl-CoA) (EC 1.1.1.211, 1.1.1.35), encoded by NODE_6_length_199475_cov_120_444864_122.
- 3-Oxotetradecanoyl-CoA + H+ + NADH <-> (S)-3-Hydroxytetradecanoyl-CoA + NAD+ in the cytosol. 3-hydroxyacyl-CoA dehydrogenase (3-oxotetradecanoyl-CoA) (EC 1.1.1.211, 1.1.1.35), encoded by NODE_11_length_182130_cov_123_929619_116 or NODE_6_length_199475_cov_120_444864_122.
- (S)-3-Hydroxytetradecanoyl-CoA + NAD+ -> 3-Oxotetradecanoyl-CoA + H+ + NADH in the cytosol. 3-hydroxyacyl-CoA dehydrogenase (3-oxotetradecanoyl-CoA) (EC 1.1.1.211, 1.1.1.35), encoded by NODE_6_length_199475_cov_120_444864_122.
- FAD + Octanoyl-CoA (n-C8:0CoA) <-> FADH2 + Trans-Oct-2-enoyl-CoA in the cytosol. Acyl-CoA dehydrogenase (octanoyl-CoA) (EC 1.3.3.6, 1.3.8.7, 1.3.8.8, 1.3.99.-, 1.3.99.3), encoded by NODE_6_length_199475_cov_120_444864_32.
- (S)-3-Hydroxyoctanoyl-CoA <-> H2O + Trans-Oct-2-enoyl-CoA in the cytosol. 3-hydroxyacyl-CoA dehydratase (3-hydroxyoctanoyl-CoA) (EC 4.2.1.17, 4.2.1.74), encoded by NODE_11_length_182130_cov_123_929619_115 or NODE_11_length_182130_cov_123_929619_124 or NODE_6_length_199475_cov_120_444864_122.
- 3-Oxodecanoyl-CoA + H+ + NADH <-> (S)-3-Hydroxydecanoyl-CoA + NAD+ in the cytosol. 3-hydroxyacyl-CoA dehydrogenase (3-oxodecanoyl-CoA) (EC 1.1.1.211, 1.1.1.35), encoded by NODE_11_length_182130_cov_123_929619_116 or NODE_6_length_199475_cov_120_444864_122.
- (S)-3-Hydroxydecanoyl-CoA <-> Trans-Dec-2-enoyl-CoA + H2O in the cytosol. 3-hydroxyacyl-CoA dehydratase (3-hydroxydecanoyl-CoA) (EC 4.2.1.17, 4.2.1.74), encoded by NODE_11_length_182130_cov_123_929619_115 or NODE_11_length_182130_cov_123_929619_124 or NODE_6_length_199475_cov_120_444864_122.
- Decanoyl-CoA (n-C10:0CoA) + FAD <-> Trans-Dec-2-enoyl-CoA + FADH2 in the cytosol. Acyl-CoA dehydrogenase (decanoyl-CoA) (EC 1.3.99.3), encoded by NODE_6_length_199475_cov_120_444864_32.
- (S)-3-Hydroxydecanoyl-CoA + NAD+ -> 3-Oxodecanoyl-CoA + H+ + NADH in the cytosol. 3-hydroxyacyl-CoA dehydrogenase (3-oxodecanoyl-CoA) (EC 1.1.1.211, 1.1.1.35), encoded by NODE_6_length_199475_cov_120_444864_122.
- FAD + Hexanoyl-CoA (n-C6:0CoA) <-> FADH2 + Trans-Hex-2-enoyl-CoA in the cytosol. Acyl-CoA dehydrogenase (hexanoyl-CoA) (EC 1.3.99.3), encoded by NODE_6_length_199475_cov_120_444864_32.
- (S)-3-Hydroxyhexanoyl-CoA <-> H2O + Trans-Hex-2-enoyl-CoA in the cytosol. 3-hydroxyacyl-CoA dehydratase (3-hydroxyhexanoyl-CoA) (EC 4.2.1.17, 4.2.1.74), encoded by NODE_11_length_182130_cov_123_929619_115 or NODE_11_length_182130_cov_123_929619_124 or NODE_6_length_199475_cov_120_444864_122.
- 3-Oxooctanoyl-CoA + H+ + NADH <-> (S)-3-Hydroxyoctanoyl-CoA + NAD+ in the cytosol. 3-hydroxyacyl-CoA dehydrogenase (3-oxooctanoyl-CoA) (EC 1.1.1.211, 1.1.1.35), encoded by NODE_11_length_182130_cov_123_929619_116 or NODE_6_length_199475_cov_120_444864_122.
- (S)-3-Hydroxyoctanoyl-CoA + NAD+ -> 3-Oxooctanoyl-CoA + H+ + NADH in the cytosol. 3-hydroxyacyl-CoA dehydrogenase (3-oxooctanoyl-CoA) (EC 1.1.1.211, 1.1.1.35), encoded by NODE_6_length_199475_cov_120_444864_122.
- Butanoyl-CoA + FAD -> Crotonoyl-CoA + FADH2 in the cytosol. Acyl-CoA dehydrogenase (butanoyl-CoA) (EC 1.3.3.6, 1.3.8.1, 1.3.8.7, 1.3.99.-, 1.3.99.3), encoded by NODE_6_length_199475_cov_120_444864_32.
- 3-Oxohexanoyl-CoA + H+ + NADH <-> (S)-3-Hydroxyhexanoyl-CoA + NAD+ in the cytosol. 3-hydroxyacyl-CoA dehydrogenase (3-oxohexanoyl-CoA) (EC 1.1.1.211, 1.1.1.35), encoded by NODE_11_length_182130_cov_123_929619_116 or NODE_6_length_199475_cov_120_444864_122.
- (S)-3-Hydroxyhexanoyl-CoA + NAD+ -> 3-Oxohexanoyl-CoA + H+ + NADH in the cytosol. 3-hydroxyacyl-CoA dehydrogenase (3-oxohexanoyl-CoA) (EC 1.1.1.211, 1.1.1.35), encoded by NODE_6_length_199475_cov_120_444864_122.
- 3-Oxooctadecanoyl-CoA + H+ + NADH <-> (S)-3-Hydroxyoctadecanoyl-CoA + NAD+ in the cytosol. 3-hydroxyacyl-CoA dehydrogenase (3-oxooctadecanoyl-CoA), peroxisomal (EC 1.1.1.35), encoded by NODE_11_length_182130_cov_123_929619_116 or NODE_6_length_199475_cov_120_444864_122.
- (S)-3-Hydroxyoctadecanoyl-CoA + NAD+ -> 3-Oxooctadecanoyl-CoA + H+ + NADH in the cytosol. 3-hydroxyacyl-CoA dehydrogenase (3-oxooctadecanoyl-CoA) (EC 1.1.1.35), encoded by NODE_6_length_199475_cov_120_444864_122.

Genes: NODE_10_length_183743_cov_134_792825_109, NODE_6_length_199475_cov_120_444864_123, NODE_14_length_144254_cov_135_226811_43, NODE_2_length_408320_cov_140_711564_48, NODE_11_length_182130_cov_123_929619_32, NODE_6_length_199475_cov_120_444864_32, NODE_11_length_182130_cov_123_929619_115, NODE_11_length_182130_cov_123_929619_124, NODE_6_length_199475_cov_120_444864_122, NODE_11_length_182130_cov_123_929619_116, NODE_6_length_199475_cov_120_444864_83